One subsystem of Generated by homology with MetaCyc database (JunGeng/Microbiota-D3), a genome-scale metabolic model of Streptococcus constellatus subsp. constellatus: 6 reactions and 7 genes.

- L-glutamate ⇌ D-glutamate in the system. glutamate racemase (EC 5.1.1.3), encoded by racE [WP_006269459.1].
- ATP + UDP-N-acetyl-alpha-D-muramoyl-L-alanine + D-glutamate → ADP + H+ + phosphate + UDP-N-acetyl-alpha-D-muramoyl-L-alanyl-D-glutamate in the system. UDP-N-acetylmuramoylalanine--D-glutamate ligase;UDP-N-acetylmuramoyl-L-alaninemdashD-glutamate ligase (EC 6.3.2.9), encoded by murD [WP_006269882.1].
- ATP + 2 D-alanine → ADP + D-alanyl-D-alanine + H+ + phosphate in the system. D-alanine-D-alanine ligase;D-alaninemdashD-alanine ligase;D-alanine--D-alanine ligase;D-alanine:D-alanine ligase (EC 6.3.2.4), encoded by I6J13_RS04280 [WP_037565728.1].
- phosphoenolpyruvate + UDP-N-acetyl-alpha-D-glucosamine → phosphate + UDP-N-acetyl-alpha-D-glucosamine-enolpyruvate in the system. UDP-N-acetylglucosamine 1-carboxyvinyltransferase;UDP-N-acetylglucosamine enolpyruvyl transferase (EC 2.5.1.7), encoded by I6J13_RS01720 [WP_003042302.1] or murA [WP_006269932.1].
- NADPH + H+ + UDP-N-acetyl-alpha-D-glucosamine-enolpyruvate → NADP+ + UDP-N-acetyl-alpha-D-muramate in the system. UDP-N-acetylenolpyruvylglucosamine reductase;UDP-N-acetylenolpyruvoylglucosamine reductase (EC 1.3.1.98), encoded by murB [WP_006269901.1].
- ATP + L-alanine + UDP-N-acetyl-alpha-D-muramate → ADP + UDP-N-acetyl-alpha-D-muramoyl-L-alanine + H+ + phosphate in the system. UDP-N-acetylmuramatemdashL-alanine ligase;UDP-N-acetylmuramate--L-alanine ligase;UDP-N-acetylmuramoyl--L-alanine ligase (EC 6.3.2.8), encoded by murC [WP_006269441.1].

Subsystem: UDP-N-acetylmuramoyl-pentapeptide biosynthesis I (meso-diaminopimelate containing)